AP014655.1 (sDiegoMart/coralme): Lipopolysaccharide Biosynthesis / Recycling
Organism: an organism or community that the file does not name
14 reactions and 16 genes.
The model file names no subsystems; reactions are grouped by the subsystem or pathway that their identifiers have in BiGG, VMH, KEGG or MetaCyc, so a group may be only a fragment of its pathway.

- Sedoheptulose 7-phosphate -> D-Glycero-D-manno-heptose 7-phosphate in the cytosol. Sedoheptulose 7-phosphate isomerase (EC 5.3.1.28), encoded by G_PA14_57500. KEGG R05645, R09768; MetaNetX MNXR139387.
- ATP + D-Glycero-D-manno-heptose 7-phosphate -> ADP + H+ + D-Glycero-D-manno-heptose 1,7-bisphosphate in the cytosol. D-glycero-D-manno-heptose 7-phosphate kinase (EC 2.7.1.167, 2.7.7.70), encoded by G_PA14_66060. MetaNetX MNXR143147.
- H2O + D-Glycero-D-manno-heptose 1,7-bisphosphate -> Phosphate + D-Glycero-D-manno-heptose 1-phosphate in the cytosol. D-glycero-D-manno-heptose 1,7-bisphosphate phosphatase (EC 3.1.3.82, 3.1.3.83), encoded by G_PA14_00070. MetaNetX MNXR100380.
- ATP + H+ + D-Glycero-D-manno-heptose 1-phosphate -> Diphosphate + ADP-D-glycero-D-manno-heptose in the cytosol. D-glycero-D-manno-hepose 1-phosphate adenyltransferase (EC 2.7.7.70, 2.7.1.167), encoded by G_PA14_66060. Rhea 27465, 27466; KEGG R05644; MetaNetX MNXR100378.
- ADP-D-glycero-D-manno-heptose -> ADP-L-glycero-D-manno-heptose in the cytosol. ADP-D-glycero-D-manno-heptose epimerase (EC 5.1.3.20), encoded by G_PA14_20890. Rhea 17577, 17578; KEGG R05176; MetaNetX MNXR95551.
- Undecaprenyl phosphate [periplasm] -> Undecaprenyl phosphate [cytosol]. Undecaprenyl phosphate transport (cytoplasm to periplasm), no gene assigned. MetaNetX MNXR105045.
- H2O + PA_u3aga -> Acetate + UDP-3-O-(3-hydroxytetradecanoyl)-D-glucosamine in the cytosol. UDP-3-O-acetylglucosamine deacetylase (EC 3.5.1.108), encoded by G_PA14_57260. Rhea 25209, 25210; KEGG R04587; MetaNetX MNXR105110.
- (R)-3-Hydroxytetradecanoyl-[acyl-carrier protein] + UDP-3-O-(3-hydroxytetradecanoyl)-D-glucosamine -> H+ + Acyl carrier protein + UDP-2,3-bis(3-hydroxytetradecanoyl)glucosamine in the cytosol. UDP-3-O-(3-hydroxymyristoyl)glucosamine acyltransferase (EC 2.3.1.191), encoded by G_PA14_17180. KEGG R04550; MetaNetX MNXR105007.
- 2,3-Bis(3-hydroxytetradecanoyl)-beta-D-glucosaminyl 1-phosphate + UDP-2,3-bis(3-hydroxytetradecanoyl)glucosamine -> H+ + UDP + Lipid A Disaccharide in the cytosol. Lipid A disaccaride synthase (EC 2.4.1.182), encoded by G_PA14_17220. Rhea 22668, 22669; KEGG R04606; MetaNetX MNXR101119.
- H2O + UDP-2,3-bis(3-hydroxytetradecanoyl)glucosamine -> 2 H+ + UMP + 2,3-Bis(3-hydroxytetradecanoyl)-beta-D-glucosaminyl 1-phosphate in the cytosol. UDP-sugar hydrolase (EC 3.6.1.54), encoded by G_PA14_41400. Rhea 25213, 25214; KEGG R04549; MetaNetX MNXR105170.
- H2O + D-Arabinose 5-phosphate + Phosphoenolpyruvate -> Phosphate + 3-Deoxy-D-manno-octulosonate 8-phosphate in the cytosol. 3-deoxy -D-manno-octulosonic -acid 8-phosphate synthase (EC 2.5.1.55), encoded by G_PA14_17310. Rhea 14053, 14054; KEGG R03254; MetaNetX MNXR141202.
- H2O + 3-Deoxy-D-manno-octulosonate 8-phosphate -> Phosphate + 3-Deoxy-D-manno-2-octulosonate in the cytosol. 3-deoxy-manno-octulosonate-8-phosphatase (EC 3.1.3.45), encoded by G_PA14_57900. Rhea 11500, 11501; MetaNetX MNXR141191.
- CTP + 3-Deoxy-D-manno-2-octulosonate -> Diphosphate + CMP-3-deoxy-D-manno-octulosonate in the cytosol. 3-deoxy-manno-octulosonate cytidylyltransferase (EC 2.7.7.38), encoded by G_PA14_25530. Rhea 23448, 23449; MetaNetX MNXR100932.
- ATP [cytosol] + H2O [cytosol] + Pseudomonas aeruginosa KDO2-lipidA [periplasm] -> ADP [cytosol] + Phosphate [cytosol] + H+ [cytosol] + Pseudomonas aeruginosa KDO2-lipidA [extracellular space]. KDO(2)-lipid IV A transport via ABC system (periplasm to extracellular) (EC 3.6.3.-), encoded by G_PA14_14510 and G_PA14_14500 and G_PA14_57930 and G_PA14_57920 and G_PA14_07770. MetaNetX MNXR100900.

Genes: G_PA14_20890, G_PA14_66060, G_PA14_00070, G_PA14_17220, G_PA14_57500, G_PA14_17180, G_PA14_57260, G_PA14_41400, G_PA14_17310, G_PA14_57900, G_PA14_25530, G_PA14_14510, G_PA14_14500, G_PA14_57930, G_PA14_57920, G_PA14_07770